786_O_Zielinski_2017_core (PhysiCelldFBA/dfba_sbml_models): Purine and Pyrimidine Biosynthesis
Organism: Homo sapiens
14 reactions and 12 genes.
The model file names no subsystems; reactions are grouped by the subsystem or pathway that their identifiers have in BiGG, VMH, KEGG or MetaCyc, so a group may be only a fragment of its pathway.

1. adenylosuccinate synthase (ADSS), EC 6.3.4.4
   L-Aspartate + GTP + IMP => N6-(1,2-Dicarboxyethyl)-AMP + GDP + 2 H+ + Phosphate  (cytosol)
   Genes: ADSS2 or ADSS1 or ADSS1

2. phosphoribosylaminoimidazolecarboxamide formyltransferase (AICART), EC 2.1.2.3
   10-Formyltetrahydrofolate + 5-Amino-1-(5-Phospho-D-ribosyl)imidazole-4-carboxamide <=> 5-Formamido-1-(5-phospho-D-ribosyl)imidazole-4-carboxamide + 5,6,7,8-Tetrahydrofolate  (cytosol)
   Genes: ATIC

3. IMP cyclohydrolase (IMPC), EC 2.1.2.3, 3.5.4.10
   H2O + IMP <=> 5-Formamido-1-(5-phospho-D-ribosyl)imidazole-4-carboxamide  (cytosol)
   Genes: ATIC

4. phosphoribosylglycinamide formyltransferase (GARFT), EC 2.1.2.2
   10-Formyltetrahydrofolate + N1-(5-Phospho-D-ribosyl)glycinamide <=> N2-Formyl-N1-(5-phospho-D-ribosyl)glycinamide + H+ + 5,6,7,8-Tetrahydrofolate  (cytosol)
   Genes: GART or GART

5. phosphoribosylformylglycinamidine synthase (PRFGS), EC 6.3.5.3
   ATP + N2-Formyl-N1-(5-phospho-D-ribosyl)glycinamide + L-Glutamine + H2O => ADP + 2-(Formamido)-N1-(5-phospho-D-ribosyl)acetamidine + L-Glutamate + H+ + Phosphate  (cytosol)
   Genes: PFAS

6. phosphoribosylaminoimidazole synthase (PRAIS), EC 6.3.3.1
   ATP + 2-(Formamido)-N1-(5-phospho-D-ribosyl)acetamidine => ADP + 5-amino-1-(5-phospho-D-ribosyl)imidazole + 2 H+ + Phosphate  (cytosol)
   Genes: GART or GART

7. CTP synthase (glutamine) (CTPS2), EC 6.3.4.2
   ATP + L-Glutamine + H2O + UTP => ADP + CTP + L-Glutamate + 2 H+ + Phosphate  (cytosol)
   Genes: CTPS2 or CTPS2

8. dihydroorotase (DHORTS), EC 3.5.2.3
   (S)-Dihydroorotate + H2O <=> N-Carbamoyl-L-aspartate + H+  (cytosol)
   Genes: CAD

9. IMP dehydrogenase (IMPD), EC 1.1.1.205
   H2O + IMP + NAD+ => H+ + NADH + Xanthosine 5'-phosphate  (cytosol)
   Genes: IMPDH1 or IMPDH1 or IMPDH2

10. GMP synthase (GMPS2), EC 6.3.5.2
   ATP + L-Glutamine + H2O + Xanthosine 5'-phosphate => AMP + L-Glutamate + GMP + 2 H+ + Diphosphate  (cytosol)
   Genes: GMPS

11. orotidine-5'-phosphate decarboxylase (OMPDC), EC 4.1.1.23
   H+ + Orotidine 5'-phosphate => CO2 + UMP  (cytosol)
   Genes: UMPS

12. orotate phosphoribosyltransferase (ORPT), EC 2.4.2.10
   Orotidine 5'-phosphate + Diphosphate <=> Orotate + 5-Phospho-alpha-D-ribose 1-diphosphate  (cytosol)
   Genes: UMPS

13. glutamine phosphoribosyldiphosphate amidotransferase (GLUPRT), EC 2.4.2.14
   L-Glutamine + H2O + 5-Phospho-alpha-D-ribose 1-diphosphate => L-Glutamate + Diphosphate + 5-Phospho-beta-D-ribosylamine  (cytosol)
   Genes: PPAT

14. phosphoribosylglycinamide synthase (PRAGSr), EC 6.3.4.13
   ATP + Glycine + 5-Phospho-beta-D-ribosylamine <=> ADP + N1-(5-Phospho-D-ribosyl)glycinamide + H+ + Phosphate  (cytosol)
   Genes: GART or GART